The Consensus Genome-Scale Metabolic Model of Yeast (hongzhonglu/digital_cell_course): Fatty acid degradation
Organism: Saccharomyces cerevisiae S288C
44 reactions and 3 genes.

- 2 acetyl-CoA <=> acetoacetyl-CoA + CoA in the cytoplasm. acetyl-CoA C-acetyltransferase (EC 2.3.1.9), encoded by ERG10.
- 2 acetyl-CoA <=> acetoacetyl-CoA + CoA in the mitochondrion. acetyl-CoA C-acetyltransferase (EC 2.3.1.9), encoded by ERG10.
- H2O + hexadec-2-enoyl-CoA => (S)-3-hydroxypalmitoyl-CoA in the peroxisome. 2-enoyl-CoA hydratase (3-hydroxyhexadecanoyl-CoA) (EC 1.1.1.n12, 4.2.1.119), encoded by FOX2. PMID 12697341.
- (S)-3-hydroxypalmitoyl-CoA + NAD => 3-oxopalmitoyl-CoA + H+ + NADH in the peroxisome. 3-hydroxyacyl-CoA dehydrogenase (3-oxohexadecanoyl-CoA) (EC 1.1.1.n12, 4.2.1.119), encoded by FOX2. PMID 12697341.
- H2O + trans-octadec-2-enoyl-CoA => 3-hydroxyoctadecanoyl-CoA in the peroxisome. 2-enoyl-CoA hydratase (3-hydroxyoctadecanoyl-CoA) (EC 1.1.1.n12, 4.2.1.119), encoded by FOX2. PMID 12697341.
- 3-hydroxyoctadecanoyl-CoA + NAD => 3-oxooctadecanoyl-CoA + H+ + NADH in the peroxisome. 3-hydroxyacyl-CoA dehydrogenase (3-oxooctadecanoyl-CoA) (EC 1.1.1.n12, 4.2.1.119), encoded by FOX2. PMID 12697341.
- H2O + trans-hexacos-2-enoyl-CoA => (S)-3-hydroxyhexacosanoyl-CoA in the peroxisome. 2-enoyl-CoA hydratase (3-hydroxyhexacosanoyl-CoA) (EC 1.1.1.n12, 4.2.1.119), encoded by FOX2. PMID 12697341.
- (S)-3-hydroxyhexacosanoyl-CoA + NAD => 3-oxohexacosanoyl-CoA + H+ + NADH in the peroxisome. 3-hydroxyacyl-CoA dehydrogenase (3-oxohexacosanoyl-CoA) (EC 1.1.1.n12, 4.2.1.119), encoded by FOX2. PMID 12697341.
- H2O + but-2-enoyl-CoA => 4 H+ + (R)-3-hydroxybutanoyl-CoA in the peroxisome. 2-enoyl-CoA hydratase (3-hydroxybutanoyl-CoA) (EC 1.1.1.n12, 4.2.1.119), encoded by FOX2. PMID 12697341. model.S(608,948) curated (PR #222)
- NAD + (R)-3-hydroxybutanoyl-CoA => H+ + NADH + acetoacetyl-CoA in the peroxisome. 3-hydroxyacyl-CoA dehydrogenase (3-oxobutanoyl-CoA) (EC 1.1.1.n12, 4.2.1.119), encoded by FOX2. PMID 12697341.
- H2O + trans-hex-2-enoyl-CoA => (R)-3-hydroxyhexanoyl-CoA in the peroxisome. 2-enoyl-CoA hydratase (3-hydroxyhexanoyl-CoA) (EC 1.1.1.n12, 4.2.1.119), encoded by FOX2. PMID 12697341.
- NAD + (R)-3-hydroxyhexanoyl-CoA => H+ + NADH + 3-oxohexanoyl-CoA in the peroxisome. 3-hydroxyacyl-CoA dehydrogenase (3-oxohexanoyl-CoA) (EC 1.1.1.n12, 4.2.1.119), encoded by FOX2. PMID 12697341.
- 4 H+ + H2O + trans-oct-2-enoyl-CoA => (R)-3-hydroxyoctanoyl-CoA in the peroxisome. 2-enoyl-CoA hydratase (3-hydroxyoctanoyl-CoA) (EC 1.1.1.n12, 4.2.1.119), encoded by FOX2. PMID 12697341. MetaNetX ID curated (PR #220) | model.S(608,950) curated (PR #222)
- NAD + (R)-3-hydroxyoctanoyl-CoA => H+ + NADH + 3-oxooctanoyl-CoA in the peroxisome. 3-hydroxyacyl-CoA dehydrogenase (3-oxooctanoyl-CoA) (EC 1.1.1.n12, 4.2.1.119), encoded by FOX2. PMID 12697341.
- H2O + trans-icos-2-enoyl-CoA => (R)-3-hydroxyicosanoyl-CoA in the peroxisome. 2-enoyl-CoA hydratase (3-hydroxyicosanoyl-CoA) (EC 1.1.1.n12, 4.2.1.119), encoded by FOX2. PMID 12697341.
- NAD + (R)-3-hydroxyicosanoyl-CoA => H+ + NADH + 3-oxoicosanoyl-CoA in the peroxisome. 3-hydroxyacyl-CoA dehydrogenase (3-oxoicosanoyl-CoA) (EC 1.1.1.n12, 4.2.1.119), encoded by FOX2. PMID 12697341.
- H2O + trans-docos-2-enoyl-CoA => (R)-3-hydroxydocosanoyl-CoA in the peroxisome. 2-enoyl-CoA hydratase (3-hydroxydocosanoyl-CoA) (EC 1.1.1.n12, 4.2.1.119), encoded by FOX2. PMID 12697341.
- NAD + (R)-3-hydroxydocosanoyl-CoA => H+ + NADH + 3-oxodocosanoyl-CoA in the peroxisome. 3-hydroxyacyl-CoA dehydrogenase (3-oxodocosanoyl-CoA) (EC 1.1.1.n12, 4.2.1.119), encoded by FOX2. PMID 12697341.
- H2O + trans-tetracos-2-enoyl-CoA => (R)-3-hydroxytetracosanoyl-CoA in the peroxisome. 2-enoyl-CoA hydratase (3-hydroxytetracosanoyl-CoA) (EC 1.1.1.n12, 4.2.1.119), encoded by FOX2. PMID 12697341. MetaNetX ID curated (PR #220)
- NAD + (R)-3-hydroxytetracosanoyl-CoA => H+ + NADH + 3-oxotetracosanoyl-CoA in the peroxisome. 3-hydroxyacyl-CoA dehydrogenase (3-oxotetracosanoyl-CoA) (EC 1.1.1.n12, 4.2.1.119), encoded by FOX2. PMID 12697341.
- H2O + trans-2,cis-9-hexadecadienoyl-CoA => (R)-3-hydroxy-cis-hexadec-9-enoyl-CoA in the peroxisome. 2-enoyl-CoA hydratase (3-hydroxy-cis-hexadec-9-enoyl-CoA) (EC 1.1.1.n12, 4.2.1.119), encoded by FOX2. PMID 12697341.
- NAD + (R)-3-hydroxy-cis-hexadec-9-enoyl-CoA => H+ + NADH + 3-oxo-cis-hexadec-9-enoyl-CoA in the peroxisome. 3-hydroxyacyl-CoA dehydrogenase (3-oxo-cis-hexadec-9-enoyl-CoA) (EC 1.1.1.n12, 4.2.1.119), encoded by FOX2. PMID 12697341.
- H2O + trans-2,cis-7-tetradecadienoyl-CoA => (R)-3-hydroxy-cis-tetradec-7-enoyl-CoA in the peroxisome. 2-enoyl-CoA hydratase (3-hydroxy-cis-tetradec-7-enoyl-CoA) (EC 1.1.1.n12, 4.2.1.119), encoded by FOX2. PMID 12697341.
- NAD + (R)-3-hydroxy-cis-tetradec-7-enoyl-CoA => H+ + NADH + 3-oxo-cis-tetradec-7-enoyl-CoA in the peroxisome. 3-hydroxyacyl-CoA dehydrogenase (3-oxo-cis-tetradec-7-enoyl-CoA) (EC 1.1.1.n12, 4.2.1.119), encoded by FOX2. PMID 12697341.
- H2O + trans-2,cis-5-dodecadienoyl-CoA => (R)-3-hydroxy-cis-dodec-5-enoyl-CoA in the peroxisome. 2-enoyl-CoA hydratase (3-hydroxy-cis-dodec-5-enoyl-CoA) (EC 1.1.1.n12, 4.2.1.119), encoded by FOX2. PMID 12697341.
- NAD + (R)-3-hydroxy-cis-dodec-5-enoyl-CoA => H+ + NADH + 3-oxo-cis-dodec-5-enoyl-CoA in the peroxisome. 3-hydroxyacyl-CoA dehydrogenase (3-oxo-cis-dodec-5-enoyl-CoA) (EC 1.1.1.n12, 4.2.1.119), encoded by FOX2. PMID 12697341.
- 4 H+ + H2O + trans-2,cis-9-octadecadienoyl-CoA => (R)-3-hydroxy-cis-octadec-9-enoyl-CoA in the peroxisome. 2-enoyl-CoA hydratase (3-hydroxy-cis-octadec-9-enoyl-CoA) (EC 1.1.1.n12, 4.2.1.119), encoded by FOX2. PMID 12697341. model.S(608,957) curated (PR #222)
- NAD + (R)-3-hydroxy-cis-octadec-9-enoyl-CoA => H+ + NADH + 3-oxo-cis-octadec-9-enoyl-CoA in the peroxisome. 3-hydroxyacyl-CoA dehydrogenase (3-oxo-cis-octadec-9-enoyl-CoA) (EC 1.1.1.n12, 4.2.1.119), encoded by FOX2. PMID 12697341.
- H2O + trans-2,cis-7-hexadecadienoyl-CoA => (R)-3-hydroxy-cis-hexadec-7-enoyl-CoA in the peroxisome. 2-enoyl-CoA hydratase (3-hydroxy-cis-hexadec-7-enoyl-CoA) (EC 1.1.1.n12, 4.2.1.119), encoded by FOX2. PMID 12697341.
- NAD + (R)-3-hydroxy-cis-hexadec-7-enoyl-CoA => H+ + NADH + 3-oxo-cis-hexadec-7-enoyl-CoA in the peroxisome. 3-hydroxyacyl-CoA dehydrogenase (3-oxo-cis-hexadec-7-enoyl-CoA) (EC 1.1.1.n12, 4.2.1.119), encoded by FOX2. PMID 12697341.
- H2O + trans-2,cis-5-tetradecadienoyl-CoA => (R)-3-hydroxy-cis-tetradec-5-enoyl-CoA in the peroxisome. 2-enoyl-CoA hydratase (3-hydroxy-cis-tetradec-5-enoyl-CoA) (EC 1.1.1.n12, 4.2.1.119), encoded by FOX2. PMID 12697341.
- NAD + (R)-3-hydroxy-cis-tetradec-5-enoyl-CoA => H+ + NADH + 3-oxo-cis-tetradec-5-enoyl-CoA in the peroxisome. 3-hydroxyacyl-CoA dehydrogenase (3-oxo-cis-tetradec-5-enoyl-CoA) (EC 1.1.1.n12, 4.2.1.119), encoded by FOX2. PMID 12697341.
- cis-dec-3-enoyl-CoA => 4 H+ + trans-dec-2-enoyl-CoA in the peroxisome. delta3,delta2-enoyl-CoA isomerase (cis-dec-3-enoyl-CoA) (EC 5.3.3.8), encoded by ECI1. PMID 12697341. model.S(608,989) curated (PR #222)
- H2O + trans-dec-2-enoyl-CoA => (R)-3-hydroxydecanoyl-CoA in the peroxisome. 2-enoyl-CoA hydratase (3-hydroxydecanoyl-CoA) (EC 1.1.1.n12, 4.2.1.119), encoded by FOX2. PMID 12697341.
- (R)-3-hydroxydecanoyl-CoA + NAD => 3-oxodecanoyl-CoA + H+ + NADH in the peroxisome. 3-hydroxyacyl-CoA dehydrogenase (3-oxodecanoyl-CoA) (EC 1.1.1.n12, 4.2.1.119), encoded by FOX2. PMID 12697341.
- trans-2,cis-5-dodecadienoyl-CoA => trans-3,cis-5-dodecadienoyl-CoA in the peroxisome. delta3,delta2-enoyl-CoA isomerase (trans-2,cis-5-dodecadienoyl-CoA) (EC 5.3.3.8), encoded by ECI1. PMID 12697341.
- trans-dodec-3-enoyl-CoA => 4 H+ + trans-dodec-2-enoyl-CoA in the peroxisome. delta3,delta2-enoyl-CoA isomerase (trans-dodec-3-enoyl-CoA) (EC 5.3.3.8), encoded by ECI1. PMID 12697341. model.S(608,991) curated (PR #222)
- H2O + trans-dodec-2-enoyl-CoA => (R)-3-hydroxylauroyl-CoA in the peroxisome. 2-enoyl-CoA hydratase (3-hydroxydodecanoyl-CoA) (EC 1.1.1.n12, 4.2.1.119), encoded by FOX2. PMID 12697341.
- (R)-3-hydroxylauroyl-CoA + NAD => 3-oxolauroyl-CoA + H+ + NADH in the peroxisome. 3-hydroxyacyl-CoA dehydrogenase (3-oxododecanoyl-CoA) (EC 1.1.1.n12, 4.2.1.119), encoded by FOX2. PMID 12697341.
- cis-dodec-3-enoyl-CoA => 4 H+ + trans-dodec-2-enoyl-CoA in the peroxisome. delta3,delta2-enoyl-CoA isomerase (cis-dodec-3-enoyl-CoA) (EC 5.3.3.8), encoded by ECI1. PMID 12697341. model.S(608,992) curated (PR #222)
- trans-2,cis-5-tetradecadienoyl-CoA => trans-3,cis-5-tetradecadienoyl-CoA in the peroxisome. delta3,delta2-enoyl-CoA isomerase (trans-2,cis-5-tetradecadienoyl-CoA) (EC 5.3.3.8), encoded by ECI1. PMID 12697341.
- trans-tetradec-3-enoyl-CoA => 4 H+ + trans-tetradec-2-enoyl-CoA in the peroxisome. delta3,delta2-enoyl-CoA isomerase (trans-tetradec-3-enoyl-CoA) (EC 5.3.3.8), encoded by ECI1. PMID 12697341. model.S(608,994) curated (PR #222)
- H2O + trans-tetradec-2-enoyl-CoA => (S)-3-hydroxytetradecanoyl-CoA in the peroxisome. 2-enoyl-CoA hydratase (3-hydroxytetradecanoyl-CoA) (EC 1.1.1.n12, 4.2.1.119), encoded by FOX2. PMID 12697341.
- (S)-3-hydroxytetradecanoyl-CoA + NAD => 3-oxotetradecanoyl-CoA + H+ + NADH in the peroxisome. 3-hydroxyacyl-CoA dehydrogenase (3-oxotetradecanoyl-CoA) (EC 1.1.1.n12, 4.2.1.119), encoded by FOX2.